Reactions with no subsystem in Clostridium cellulolyticum (strain ATCC 35319 / DSM 5812 / JCM 6584 / H10) (part 4 of 4)
Subsystem of Path2Models BMID000000140414, a genome-scale metabolic model of Clostridium cellulolyticum (strain ATCC 35319 / DSM 5812 / JCM 6584 / H10). It holds 500 reactions and 397 genes.

reaction | equation | compartment | EC | gene rule | PMID
Formyl-L-methionyl peptide amidohydrolase | H2O + formyl-L-methionyl peptide <-> H(+) + formate + methionyl peptide | intracellular | 3.5.1.88 | MetaCyc_GJET_40_MONOMER or MetaCyc_GJET_1564_MONOMER | -
glycinamide ribonucleotide transformylase | H(+) + N(2)-formyl-N(1)-(5-phospho-D-ribosyl)glycinamide(2-) + ADP + phosphate <-> ATP + formate + N(1)-(5-phospho-D-ribosyl)glycinamide(1-) | intracellular | 2.1.2.- | MetaCyc_GJET_2228_MONOMER | -
citrate hydroxymutase | isocitrate(3-) <-> citrate | intracellular | 4.2.1.3 | Ccel_2176 | -
3-isopropylmalate dehydratase | (2S)-2-isopropylmalate(2-) <-> (2R,3S)-3-isopropylmalate(2-) | intracellular | 4.2.1.33 | Ccel_0126 or Ccel_0127 or MetaCyc_GJET_129_MONOMER or MetaCyc_GJET_130_MONOMER or MetaCyc_GJET_1658_MONOMER | -
MNXR63873_i | single-stranded DNA <-> a short RNA Segment | intracellular | 2.7.7.- | MetaCyc_GJET_553_MONOMER | -
MNXR61980_i | CoA + O-succinyl-L-homoserinate(1-) <-> L-homoserine zwitterion + succinyl-CoA | intracellular | 2.3.1.46 | MetaCyc_GJET_3399_MONOMER | -
MNXR20373_i | H(+) + alpha-D-galactose 1-phosphate(2-) + ADP <-> ATP + alpha-D-galactose | intracellular | 2.7.1.6 | MetaCyc_GJET_3304_MONOMER | -
MNXR8754_i | beta-D-galactose <-> alpha-D-galactose | intracellular | 5.1.3.3, 5.1.3.- | MetaCyc_GJET_1460_MONOMER | -
MNXR37313_i | beta-D-glucose 1-phosphate(2-) <-> alpha-D-glucose 1-phosphate(2-) | intracellular | - | - | -
1,4-alpha-D-Glucan:orthophosphate alpha-D-glucosyltransferase | linear maltodextrin + phosphate <-> linear maltodextrin + alpha-D-glucose 1-phosphate(2-) | intracellular | 2.4.1.1 | MetaCyc_GJET_2261_MONOMER | -
MNXR37145_i | alpha-maltotetraose + alpha-D-glucose 1-phosphate(2-) <-> glycogen + phosphate | intracellular | 2.4.1.1 | MetaCyc_GJET_2261_MONOMER | -
MNXR61970_i | alpha-D-glucose <-> glycogen | intracellular | 2.4.1.18 | MetaCyc_GJET_56_MONOMER | -
MNXR61973_i | limit dextrin + alpha-D-glucose 1-phosphate(2-) <-> glycogen + phosphate | intracellular | 2.4.1.1 | MetaCyc_GJET_2261_MONOMER | -
MNXR39737_i | alpha-maltotriose + alpha-D-glucose 1-phosphate(2-) <-> alpha-maltotetraose + phosphate | intracellular | 2.4.1.1 | MetaCyc_GJET_2261_MONOMER | -
MNXR63884_i | H2O + limit dextrin <-> alpha-maltotetraose + a debranched limit dextrin | intracellular | 3.2.1.33 | - | -
MNXR37839_i | alpha-D-glucose 1-phosphate(2-) <-> a debranched limit dextrin + phosphate | intracellular | 2.4.1.1 | MetaCyc_GJET_2261_MONOMER | -
MNXR19762_i | beta-D-glucose + a debranched limit dextrin <-> a limit dextrin with short branches + H2O | intracellular | 3.2.1.33 | - | -
MNXR63669_i | limit dextrin <-> a limit dextrin with short branches | intracellular | 2.4.1.25 | - | -
MNXR39730_i | beta-D-glucose + alpha-maltotetraose <-> alpha-maltotriose + beta-maltose | intracellular | 2.4.1.25 | - | -
MNXR39720_i | H2O + alpha-maltotriose <-> beta-maltose + alpha-D-glucose | intracellular | 3.2.1.20 | - | -
MNXR61972_i | ADP + alpha-D-glucose <-> ADP-D-glucose + alpha-D-glucose | intracellular | 2.4.1.21 | MetaCyc_GJET_1360_MONOMER or MetaCyc_GJET_1933_MONOMER | -
MNXR14470_i | H2O + nigerose <-> 2 alpha-D-glucose | intracellular | 3.2.1.-, 3.2.1.20, 3.2.1.3 | MetaCyc_GJET_144_MONOMER or MetaCyc_GJET_156_MONOMER or MetaCyc_GJET_157_MONOMER or MetaCyc_GJET_207_MONOMER or MetaCyc_GJET_236_MONOMER or MetaCyc_GJET_438_MONOMER or MetaCyc_GJET_664_MONOMER or MetaCyc_GJET_750_MONOMER or MetaCyc_GJET_751_MONOMER or MetaCyc_GJET_752_MONOMER or MetaCyc_GJET_753_MONOMER or MetaCyc_GJET_755_MONOMER or MetaCyc_GJET_756_MONOMER or MetaCyc_GJET_758_MONOMER or MetaCyc_GJET_761_MONOMER or MetaCyc_GJET_771_MONOMER or MetaCyc_GJET_773_MONOMER or MetaCyc_GJET_774_MONOMER or MetaCyc_GJET_776_MONOMER or MetaCyc_GJET_865_MONOMER or MetaCyc_GJET_957_MONOMER or MetaCyc_GJET_1017_MONOMER or MetaCyc_GJET_1027_MONOMER or MetaCyc_GJET_1029_MONOMER or MetaCyc_GJET_1036_MONOMER or MetaCyc_GJET_1038_MONOMER or MetaCyc_GJET_1124_MONOMER or MetaCyc_GJET_1136_MONOMER or MetaCyc_GJET_1164_MONOMER or MetaCyc_GJET_1274_MONOMER or MetaCyc_GJET_1282_MONOMER or MetaCyc_GJET_1283_MONOMER or MetaCyc_GJET_1284_MONOMER or MetaCyc_GJET_1323_MONOMER or MetaCyc_GJET_1587_MONOMER or MetaCyc_GJET_1588_MONOMER or MetaCyc_GJET_1634_MONOMER or MetaCyc_GJET_1685_MONOMER or MetaCyc_GJET_1707_MONOMER or MetaCyc_GJET_1909_MONOMER or MetaCyc_GJET_2017_MONOMER or MetaCyc_GJET_2169_MONOMER or MetaCyc_GJET_2272_MONOMER or MetaCyc_GJET_2367_MONOMER or MetaCyc_GJET_2368_MONOMER or MetaCyc_GJET_2385_MONOMER or MetaCyc_GJET_2440_MONOMER or MetaCyc_GJET_2507_MONOMER or MetaCyc_GJET_2510_MONOMER or MetaCyc_GJET_2670_MONOMER or MetaCyc_GJET_2677_MONOMER or MetaCyc_GJET_3309_MONOMER or MetaCyc_GJET_3481_MONOMER or MetaCyc_GJET_3501_MONOMER or MetaCyc_GJET_3513_MONOMER | -
MNXR63885_i | phosphate + alpha-D-glucose <-> alpha-D-glucose 1-phosphate(2-) + alpha-D-glucose | intracellular | 2.4.1.1 | MetaCyc_GJET_2261_MONOMER | -
MNXR37560_i | a linear malto-oligosaccharide + phosphate <-> a linear malto-oligosaccharide + alpha-D-glucose 1-phosphate(2-) | intracellular | 2.4.1.1 | MetaCyc_GJET_2261_MONOMER | -
MNXR37629_i | a long-linear glucan + phosphate <-> a long-linear glucan + alpha-D-glucose 1-phosphate(2-) | intracellular | 2.4.1.1 | MetaCyc_GJET_2261_MONOMER | -
D-Glucose-1-phosphate phosphohydrolase | H2O + alpha-D-glucose 1-phosphate(2-) <-> D-glucopyranose + phosphate | intracellular | 3.1.3.10 | - | -
MNXR61962_i | D-glucopyranose <-> keto-D-fructose | intracellular | 5.3.1.5 | MetaCyc_GJET_509_MONOMER or MetaCyc_GJET_966_MONOMER or MetaCyc_GJET_1970_MONOMER or MetaCyc_GJET_3504_MONOMER | -
MNXR62354_i | H(+) + N-acetylmuramoyl-L-alanyl-D-glutamyl-L-lysyl-D-alanine-diphosphoundecaprenyl-N-acetylglucosamine + UDP <-> N-acetylmuramoyl-L-alanyl-γ-D-glutamyl-L-lysyl- D-alanyl-diphosphoundecaprenol + UDP-N-acetyl-alpha-D-glucosamine(2-) | intracellular | 2.4.1.227 | MetaCyc_GJET_492_MONOMER | -
MNXR37391_i | ditrans,octacis-undecaprenyl phosphate + UDP-N-acetylmuramoyl-L-alanyl-γ-D-glutamyl-L-lysyl-D-alanine <-> N-acetylmuramoyl-L-alanyl-γ-D-glutamyl-L-lysyl- D-alanyl-diphosphoundecaprenol + UMP(2-) | intracellular | 2.7.8.13 | MetaCyc_GJET_490_MONOMER | -
MNXR36198_i | UDP-N-acetylmuramoyl-L-alanyl-gamma-D-glutamyl-L-lysyl-D-alanyl-D-alanine(3-) + ditrans,octacis-undecaprenyl phosphate <-> undecaprenyldiphosphonato-N-acetylmuramoyl-L-alanyl-D-gamma-glutamyl-L-lysyl-D-alanyl-D-alanine + UMP(2-) | intracellular | 2.7.8.13 | MetaCyc_GJET_490_MONOMER | -
MNXR62269_i | UDP-N-acetylmuramoyl-L-alanyl-D-glutamyl-6-carboxy-L-lysyl-D-alanyl-D-alanine + trans,octacis-decaprenyl phosphate <-> N-acetylmuramoyl-pentapeptide-diphospho-decaprenol + UMP(2-) | intracellular | 2.7.8.- | MetaCyc_GJET_490_MONOMER | -
MNXR62270_i | H(+) + N-acetylglucosamine--N-acetylmuramyl-(pentapeptide) pyrophosphoryl-decaprenol + UDP <-> N-acetylmuramoyl-pentapeptide-diphospho-decaprenol + UDP-N-acetyl-alpha-D-glucosamine(2-) | intracellular | 2.4.1.227 | MetaCyc_GJET_492_MONOMER | -
MNXR37225_i | H2O + a pectin <-> methanol + a pectate | intracellular | 3.1.1.11 | MetaCyc_GJET_1271_MONOMER | -
MNXR20019_i | a pectate <-> a pectate + a pectate oligosaccharide with 4-(4-deoxy-α-D-galact-4-enuronosyl)-D-galacturonate end | intracellular | 4.2.2.2 | MetaCyc_GJET_1270_MONOMER | -
MNXR22497_i | methanol + a homogalacturonan <-> methylesterified 1,4-α-D-galacturonosyl + H2O | intracellular | 3.1.1.11 | MetaCyc_GJET_1271_MONOMER | -
MNXR55552_i | H(+) + guanosine 3',5'-bis(diphosphate) + AMP <-> ATP + GDP(2-) | intracellular | 2.7.6.5 | MetaCyc_GJET_1996_MONOMER | -
MNXR63988_i | H2O + dGDP + an oxidized NrdH glutaredoxin-like protein <-> GDP(2-) + a reduced NrdH glutaredoxin-like protein | intracellular | 1.17.4.- | - | -
MNXR62119_i | CDP + an oxidized NrdH glutaredoxin-like protein <-> H2O + dCDP + a reduced NrdH glutaredoxin-like protein | intracellular | 1.17.4.- | - | -
MNXR63986_i | UDP + a reduced NrdH glutaredoxin-like protein <-> H2O + dUDP + an oxidized NrdH glutaredoxin-like protein | intracellular | 1.17.4.- | - | -
MNXR63987_i | H2O + dADP + an oxidized NrdH glutaredoxin-like protein <-> ADP + a reduced NrdH glutaredoxin-like protein | intracellular | 1.17.4.- | - | -
ATP:D-hexose 6-phosphotransferase | H(+) + D-hexose 6-phosphate + ADP <-> D-hexose + ATP | intracellular | 2.7.1.1 | MetaCyc_GJET_3287_MONOMER | -
MNXR9339_i | H2O + adenosylcobalamin 5'-phosphate <-> adenosylcobalamin + phosphate | intracellular | 3.1.3.73 | MetaCyc_GJET_639_MONOMER | -
MNXR24190_i | a 3' half-tRNA molecule with a hydroxyl on its 5' end <-> a ligated tRNA | intracellular | 6.5.1.- | MetaCyc_GJET_1984_MONOMER | -
MNXR20475_i | H(+) + a kanamycin-3-phosphate + ADP <-> kanamycins + ATP | intracellular | 2.7.1.95 | MetaCyc_GJET_1237_MONOMER | -
MNXR63856_i | sn-glycerol 1-phosphate(2-) + a diacylglycerol prolipoprotein <-> a prolipoprotein + sn-glycerol 3-phosphate(2-) | intracellular | - | MetaCyc_GJET_482_MONOMER | -
MNXR63889_i | H(+) + ADP + 3-(3-sn-phosphatidyl)-sn-glycerol 1-phosphate <-> ATP + sn-glycerol 3-phosphate(2-) | intracellular | - | MetaCyc_GJET_3552_MONOMER | -
MNXR20028_i | a 3'-terminal unsaturated sugar + a 5'-phosphopolynucleotide <-> a DNA containing abasic site | intracellular | 4.2.99.18 | MetaCyc_GJET_1932_MONOMER | -
MNXR20666_i | H2O + a protein-L-tyrosine phosphate <-> a [protein]-L-tyrosine + phosphate | intracellular | 3.1.3.48 | MetaCyc_GJET_264_MONOMER or MetaCyc_GJET_1093_MONOMER | -
MNXR61477_i | H2O + an (S)-2-haloacid <-> (R)-2-hydroxyacid + halide | intracellular | 3.8.1.10, 3.8.1.2 | MetaCyc_GJET_1068_MONOMER | -
MNXR5448_i | H(+) + ADP + L-ribulose 5-phosphate(2-) <-> ATP + L-ribulose | intracellular | 2.7.1.16 | MetaCyc_GJET_3506_MONOMER | -
MNXR5440_i | L-ribulose <-> L-arabinopyranose | intracellular | 5.3.1.4 | MetaCyc_GJET_1058_MONOMER | -
MNXR20180_i | crotonoyl-CoA(4-) + a reduced electron-transfer flavoprotein <-> an oxidized electron-transfer flavoprotein + butanoyl-CoA | intracellular | 1.3.8.1 | - | -
MNXR63871_i | ADP + single-stranded DNA + phosphate <-> a supercoiled duplex DNA + ATP | intracellular | - | MetaCyc_GJET_85_MONOMER or MetaCyc_GJET_379_MONOMER or MetaCyc_GJET_682_MONOMER or MetaCyc_GJET_1927_MONOMER or MetaCyc_GJET_3124_MONOMER or MetaCyc_GJET_3243_MONOMER | -
MNXR62606_i | H2O + Asn-tRNA(Asn) <-> 2 H(+) + L-asparagine zwitterion + tRNA(Asn) | intracellular | 3.1.1.29 | MetaCyc_GJET_3157_MONOMER | -
MNXR61873_i | H2O + N-substituted aminoacyl-tRNA <-> an N-substituted amino acid + polynucleotide | intracellular | 3.1.1.29 | MetaCyc_GJET_3157_MONOMER | -
MNXR49336_i | peptidylproline (ω = 180) <-> peptidylproline (ω = 0) | intracellular | 5.2.1.8 | MetaCyc_GJET_772_MONOMER or MetaCyc_GJET_1430_MONOMER or MetaCyc_GJET_3144_MONOMER or MetaCyc_GJET_3155_MONOMER | -
MNXR20571_i | an N-acyl-D-mannosamine <-> an N-acyl-D-glucosamine | intracellular | 5.1.3.8 | MetaCyc_GJET_3066_MONOMER | -
MNXR61838_i | ATP + double-stranded DNA <-> a negatively supercoiled DNA + ADP + phosphate | intracellular | 5.99.1.3 | MetaCyc_GJET_6_MONOMER or MetaCyc_GJET_1427_MONOMER or MetaCyc_GJET_3561_MONOMER | -
MNXR20040_i | a negatively supercoiled DNA <-> a relaxed DNA | intracellular | 5.99.1.2 | MetaCyc_GJET_948_MONOMER or MetaCyc_GJET_1427_MONOMER or MetaCyc_GJET_2103_MONOMER | -
MNXR20312_i | a protein with oxidized disulfide bonds <-> a protein with reduced sulfide groups | intracellular | - | MetaCyc_GJET_1714_MONOMER | -
MNXR2850_i | D-galacturonate <-> D-tagaturonate | intracellular | 5.3.1.12 | MetaCyc_GJET_218_MONOMER or MetaCyc_GJET_1713_MONOMER | -
MNXR21182_i | 4 H2O + 2 a peptidoglycan dimer (mycobacteria) <-> H(+) + a peptidoglycan with D,D cross-links (mycobacteria) + 4 D-alanine zwitterion + ω, mono-trans,octa-cis-decaprenyl diphosphate | intracellular | - | MetaCyc_GJET_2931_MONOMER | -
MNXR21372_i | H(+) + ω, mono-trans,octa-cis-decaprenyl diphosphate + a peptidoglycan dimer (mycobacteria) <-> 2 N-acetylglucosamine--N-acetylmuramyl-(pentapeptide) pyrophosphoryl-decaprenol | intracellular | 2.4.1.- | MetaCyc_GJET_2931_MONOMER | -
MNXR21181_i | 4 H2O + 2 a peptidoglycan dimer (mycobacteria) <-> H(+) + a peptidoglycan with L,D cross-links (mycobacteria) + 4 D-alanine zwitterion + ω, mono-trans,octa-cis-decaprenyl diphosphate | intracellular | - | - | -
MNXR62348_i | a peptidoglycan dimer (meso-diaminopimelate containing) + 2 H2O <-> a peptidoglycan with D,D cross-links (meso-diaminopimelate containing) + 2 D-alanine zwitterion + Undecaprenyl diphosphate | intracellular | 3.4.16.4 | MetaCyc_GJET_487_MONOMER | -
MNXR62356_i | H(+) + a peptidoglycan tetramer with L,D cross-links (L-lys-D-Asn-L-Lys) + 4 D-alanine zwitterion + Undecaprenyl diphosphate <-> 2 a peptidoglycan dimer (tetrapeptide) + 3 H2O | intracellular | 3.4.16.- | - | -
MNXR35070_i | D-alanine zwitterion + UDP-N-acetylmuramoyl-L-alanyl-γ-D-glutamyl-L-lysyl-D-alanine <-> UDP-N-acetylmuramoyl-L-alanyl-gamma-D-glutamyl-L-lysyl-D-alanyl-D-alanine(3-) + H2O | intracellular | 3.4.17.14 | - | -
MNXR26369_i | H(+) + UDP-N-acetylmuramoyl-L-alanyl-gamma-D-glutamyl-L-lysyl-D-alanyl-D-alanine(3-) + ADP + phosphate <-> ATP + D-alanyl-D-alanine + UDP-N-acetylmuramoyl-L-alanyl-D-gamma-glutamyl-L-lysine(3-) | intracellular | 6.3.2.10 | MetaCyc_GJET_489_MONOMER | -
MNXR61525_i | undecaprenyldiphosphonato-N-acetyl-(N-acetylglucosaminyl)muramoyl-L-alanyl-gamma-D-glutamyl-L-lysyl-D-alanyl-D-alanine + peptidoglycan <-> peptidoglycan + Undecaprenyl diphosphate | intracellular | 2.4.1.129 | MetaCyc_GJET_2931_MONOMER | -
MNXR63920_i | H(+) + a peptidoglycan dimer (meso-diaminopimelate containing) + Undecaprenyl diphosphate <-> 2 N-acetylmuramoyl-L-alanyl-D-glutamyl-meso-2,6-diaminopimelyl-D-alanyl-D-alanine-diphosphoundecaprenyl-N-acetylglucosamine | intracellular | 2.4.1.129 | MetaCyc_GJET_2931_MONOMER | -
MNXR48354_i | a tRNA pseudouridine38-40 <-> a tRNA uridine38-40 | intracellular | 5.4.99.12 | MetaCyc_GJET_469_MONOMER or MetaCyc_GJET_818_MONOMER | -
MNXR61689_i | H2O + chitin <-> chitodextrin | intracellular | 3.2.1.14 | MetaCyc_GJET_2948_MONOMER | -
MNXR62644_i | H2O + chitodextrin <-> beta-D-GlcpNAc-(1->4)-beta-D-GlcpNAc-(1->4)-beta-D-GlcpNAc | intracellular | 3.2.1.14 | MetaCyc_GJET_2948_MONOMER | -
MNXR62643_i | H2O + chitodextrin <-> N,N'-diacetylchitobiose | intracellular | 3.2.1.14 | MetaCyc_GJET_2948_MONOMER | -
MNXR37580_i | H2O + chitin <-> N,N'-diacetylchitobiose | intracellular | 3.2.1.- | MetaCyc_GJET_2948_MONOMER | -
MNXR22117_i | H2O + XLXG xyloglucan oligosaccharide <-> beta-D-galactose + XXXG xyloglucan oligosaccharide | intracellular | 3.2.1.23 | MetaCyc_GJET_380_MONOMER | -
MNXR22118_i | 2 H2O + XLLG xyloglucan oligosaccharide <-> 2 beta-D-galactose + XXXG xyloglucan oligosaccharide | intracellular | 3.2.1.23 | MetaCyc_GJET_380_MONOMER | -
MNXR61892_i | H2O + alpha-lactose <-> beta-D-glucose + beta-D-galactose | intracellular | 3.2.1.108, 3.2.1.23 | MetaCyc_GJET_380_MONOMER | -
3-Ketolactose galactohydrolase | H2O + 3'-ketolactose <-> beta-D-glucose + 3-keto-beta-D-galactose | intracellular | 3.2.1.23 | MetaCyc_GJET_380_MONOMER | -
MNXR22116_i | H2O + XXLG xyloglucan oligosaccharide <-> beta-D-galactose + XXXG xyloglucan oligosaccharide | intracellular | 3.2.1.23 | MetaCyc_GJET_380_MONOMER | -
MNXR61701_i | H2O + a beta-D-galactoside <-> beta-D-galactose + a non galactosylated galactose acceptor | intracellular | 3.2.1.23 | MetaCyc_GJET_380_MONOMER | -
MNXR61732_i | H2O + a glycopeptide-D-mannosyl-N4-(N-acetyl-D-glucosaminyl)2-asparagine <-> a glycopeptide-D-mannosyl-N4-N-acetyl-D-glucosamine + N-acetyl-D-glucosamine-asparagine | intracellular | 3.2.1.96 | MetaCyc_GJET_1599_MONOMER | -
MNXR24087_i | H2O + a protein L-serine phosphate <-> a [protein]-L-serine + phosphate | intracellular | 3.1.3.- | MetaCyc_GJET_1364_MONOMER or MetaCyc_GJET_1570_MONOMER or MetaCyc_GJET_2347_MONOMER | -
MNXR24228_i | GlcNAc-1,6-anhMurNAc-L-Ala-γ-D-Glu-DAP-D-Ala + H2O <-> N-acetyl-β-D-glucosamine(anhydrous)-N-acetylmuramate + L-alanyl-gamma-D-glutamyl-meso-diaminopimelate-D-alanine | intracellular | 3.5.1.28 | MetaCyc_GJET_2873_MONOMER | -
MNXR24194_i | a DNA segment <-> a DNA segment in reverse orientation | intracellular | 5.99.1.- | MetaCyc_GJET_2188_MONOMER or MetaCyc_GJET_2785_MONOMER or MetaCyc_GJET_2870_MONOMER | -
MNXR63914_i | alpha-lactose <-> beta-(1->6)-galactobiose | intracellular | 3.2.1.- | MetaCyc_GJET_380_MONOMER | -
ATP:protein phosphotransferase | ATP + protein polypeptide chain <-> a phosphoprotein + ADP | intracellular | 2.7.1.13, 2.7.11.1, 2.7.11.10, 2.7.11.11, 2.7.11.12, 2.7.11.13, 2.7.11.17, 2.7.11.21, 2.7.11.22, 2.7.11.24, 2.7.11.25, 2.7.11.30, 2.7.11.8, 2.7.11.9, 2.7.12.1, 2.7.12.2 | MetaCyc_GJET_114_MONOMER or MetaCyc_GJET_498_MONOMER or MetaCyc_GJET_2339_MONOMER | -
MNXR49662_i | cellodextrin <-> cellulose + H2O | intracellular | 3.2.1.4 | MetaCyc_GJET_144_MONOMER or MetaCyc_GJET_156_MONOMER or MetaCyc_GJET_157_MONOMER or MetaCyc_GJET_207_MONOMER or MetaCyc_GJET_236_MONOMER or MetaCyc_GJET_438_MONOMER or MetaCyc_GJET_664_MONOMER or MetaCyc_GJET_750_MONOMER or MetaCyc_GJET_751_MONOMER or MetaCyc_GJET_752_MONOMER or MetaCyc_GJET_753_MONOMER or MetaCyc_GJET_755_MONOMER or MetaCyc_GJET_756_MONOMER or MetaCyc_GJET_758_MONOMER or MetaCyc_GJET_761_MONOMER or MetaCyc_GJET_771_MONOMER or MetaCyc_GJET_773_MONOMER or MetaCyc_GJET_774_MONOMER or MetaCyc_GJET_776_MONOMER or MetaCyc_GJET_865_MONOMER or MetaCyc_GJET_957_MONOMER or MetaCyc_GJET_1017_MONOMER or MetaCyc_GJET_1027_MONOMER or MetaCyc_GJET_1029_MONOMER or MetaCyc_GJET_1036_MONOMER or MetaCyc_GJET_1038_MONOMER or MetaCyc_GJET_1124_MONOMER or MetaCyc_GJET_1136_MONOMER or MetaCyc_GJET_1164_MONOMER or MetaCyc_GJET_1274_MONOMER or MetaCyc_GJET_1282_MONOMER or MetaCyc_GJET_1283_MONOMER or MetaCyc_GJET_1284_MONOMER or MetaCyc_GJET_1323_MONOMER or MetaCyc_GJET_1587_MONOMER or MetaCyc_GJET_1588_MONOMER or MetaCyc_GJET_1634_MONOMER or MetaCyc_GJET_1685_MONOMER or MetaCyc_GJET_1707_MONOMER or MetaCyc_GJET_1909_MONOMER or MetaCyc_GJET_2017_MONOMER or MetaCyc_GJET_2169_MONOMER or MetaCyc_GJET_2272_MONOMER or MetaCyc_GJET_2367_MONOMER or MetaCyc_GJET_2368_MONOMER or MetaCyc_GJET_2385_MONOMER or MetaCyc_GJET_2440_MONOMER or MetaCyc_GJET_2507_MONOMER or MetaCyc_GJET_2510_MONOMER or MetaCyc_GJET_2670_MONOMER or MetaCyc_GJET_2677_MONOMER or MetaCyc_GJET_3309_MONOMER or MetaCyc_GJET_3481_MONOMER or MetaCyc_GJET_3501_MONOMER or MetaCyc_GJET_3513_MONOMER | -
MNXR19579_i | H(+) + a protein N-phospho-L-histidine + ADP <-> ATP + a [protein]-L-histidine | intracellular | 2.7.13.3 | MetaCyc_GJET_253_MONOMER or MetaCyc_GJET_367_MONOMER or MetaCyc_GJET_575_MONOMER or MetaCyc_GJET_943_MONOMER or MetaCyc_GJET_970_MONOMER or MetaCyc_GJET_1179_MONOMER or MetaCyc_GJET_1183_MONOMER or MetaCyc_GJET_1252_MONOMER or MetaCyc_GJET_1582_MONOMER or MetaCyc_GJET_1696_MONOMER or MetaCyc_GJET_1750_MONOMER or MetaCyc_GJET_1936_MONOMER or MetaCyc_GJET_2154_MONOMER or MetaCyc_GJET_2190_MONOMER or MetaCyc_GJET_2281_MONOMER or MetaCyc_GJET_2295_MONOMER or MetaCyc_GJET_2369_MONOMER or MetaCyc_GJET_2509_MONOMER or MetaCyc_GJET_2712_MONOMER | -
MNXR5372_i | H(+) + D-xylulose 5-phosphate(2-) + ADP <-> ATP + D-xylulose | intracellular | 2.7.1.17 | MetaCyc_GJET_3506_MONOMER | -
MNXR32942_i | aldehydo-D-xylose <-> D-xylulose | intracellular | 5.3.1.5 | MetaCyc_GJET_509_MONOMER or MetaCyc_GJET_966_MONOMER or MetaCyc_GJET_1970_MONOMER or MetaCyc_GJET_3504_MONOMER | -
MNXR21669_i | H2O + 5-chloro-4-hydroxy-2-oxopentanoate <-> 5-chloro-5-deoxy-D-ribonate | intracellular | 4.2.1.- | MetaCyc_GJET_308_MONOMER | -
MNXR20037_i | a cis-Δ3-decenoyl-[acp] <-> a trans-Δ2-decenoyl-[acp] | intracellular | 5.3.3.14 | - | -
RXN-14006 | S-methyl-5-thio-D-ribulose 1-phosphate(2-) <-> 1-methylthio-xylulose 5-phosphate: C6H11O7PS | intracellular | - | - | -
beta-Lactamhydrolase | beta-lactam + H2O <-> a substituted β-amino acid | intracellular | 3.5.2.6 | MetaCyc_GJET_327_MONOMER or MetaCyc_GJET_877_MONOMER or MetaCyc_GJET_998_MONOMER or MetaCyc_GJET_1813_MONOMER or MetaCyc_GJET_1994_MONOMER or MetaCyc_GJET_2391_MONOMER or MetaCyc_GJET_2581_MONOMER or MetaCyc_GJET_2714_MONOMER or MetaCyc_GJET_3458_MONOMER | -
aryl-sulfate sulfohydrolase | H(+) + phenol + sulfate <-> aryl sulfate + H2O | intracellular | 3.1.6.1 | MetaCyc_GJET_377_MONOMER or MetaCyc_GJET_725_MONOMER or MetaCyc_GJET_1849_MONOMER or MetaCyc_GJET_3273_MONOMER or MetaCyc_GJET_3452_MONOMER | -
MNXR11325_i | H(+) + GMP(3-) + adenosylcobalamin 5'-phosphate <-> adenosylcobinamide-GDP + alpha-ribazole 5'-phosphate(2-) | intracellular | 2.7.8.26 | MetaCyc_GJET_666_MONOMER | -
MNXR63859_i | double-stranded DNA <-> a 5'-phosphooligonucleotide | intracellular | 3.1.11.5 | MetaCyc_GJET_92_MONOMER | -
MNXR49556_i | an epoxyqueuosine34 in tRNA <-> queuosine at position 34 of a tRNA | intracellular | - | - | -
MNXR19655_i | DNA combined with exogenous DNA to form a recombinational junction <-> resolution of recombinational junction formation of two intact strands | intracellular | 3.1.22.4 | MetaCyc_GJET_1372_MONOMER | -
MNXR23438_i | H2O + 7H-purine <-> 2 H(+) + 8-hydroxypurine | intracellular | - | - | -
MNXR23439_i | H2O + 8-hydroxypurine <-> 6,8-dihydroxypurine | intracellular | - | - | -
MNXR23436_i | H2O + hypoxanthine <-> 6,8-dihydroxypurine | intracellular | - | - | -
MNXR63612_i | H2O + 6,8-dihydroxypurine <-> 4 H(+) + urate | intracellular | - | - | -
MNXR2316_i | (6R)-5,10-methenyltetrahydrofolate + ADP + phosphate <-> (6S)-5-formyltetrahydrofolate(2-) + ATP | intracellular | 6.3.3.2 | MetaCyc_GJET_2209_MONOMER | -
MNXR62102_i | ATP + cob(I)yrinate a,c-diamide <-> adenosylcob(III)yrinate a,c-diamide + triphosphate(4-) | intracellular | 2.5.1.17 | MetaCyc_GJET_1359_MONOMER | -
MNXR22733_i | 5,10-methenyl-tetrahydropteroyl-[γ-Glu](n) + H2O <-> an N10-formyl-tetrahydrofolate | intracellular | 3.5.4.9 | MetaCyc_GJET_624_MONOMER | -
MNXR62226_i | glycolaldehyde + 2-amino-6-(hydroxymethyl)-7,8-dihydropteridin-4-ol <-> 7,8-dihydromonapterin | intracellular | 4.1.2.25 | MetaCyc_GJET_1357_MONOMER | -
BIOMASS_REACTION | glycine + L-tyrosine zwitterion + L-aspartate(1-) + L-lysinium(1+) + L-threonine zwitterion + L-isoleucine zwitterion + L-leucine zwitterion + L-valine zwitterion + L-argininium(1+) + L-asparagine zwitterion + glutamate(1-) + L-glutamine zwitterion + L-proline + L-histidine zwitterion + L-alanine zwitterion + L-serine + L-cysteine zwitterion + L-methionine zwitterion + L-phenylalanine + L-tryptophan zwitterion + AMP + GMP(3-) + CMP + UMP(2-) + dAMP + dGMP(2-) + dCMP(2-) + dTMP + glycogen + ATP -> ADP + phosphate + biomass | biomass | - | - | -
MNXR20759_i | H(+) + 5-(methylsulfanyl)-2,3-dioxopentyl phosphate(2-) <-> 5-(methylsulfanyl)-2,3-dioxopentyl phosphate(2-) | intracellular | 5.3.2.5 | MetaCyc_GJET_2543_MONOMER | -